ecModel_batch (SysBioChalmers/EnzymeConstrained_humanModels): Glycerophospholipid metabolism (part 1 of 2)
Organism: Homo sapiens
251 reactions and 66 genes.

- ATP + glycerol -> pmet_HMR_0448 in the mitochondria. (arm), encoded by GK5 or GK.
- pmet_HMR_0448 [mitochondria] + 1.6633e-07 prot_Q6ZS86 [extracellular] -> ADP [mitochondria] + H+ [mitochondria] + sn-glycerol-3-phosphate [mitochondria]. (No1), encoded by GK5.
- sn-glycerol-3-phosphate + acyl-CoA pool -> pmet_HMR_0579 in the mitochondria. (arm), encoded by GPAM or GPAT3 or GPAT4.
- 0.0030259 prot_Q9HCL2 [extracellular] + pmet_HMR_0579 [mitochondria] -> CoA [mitochondria] + 1-acylglycerol-3P pool [mitochondria]. (No1), encoded by GPAM.
- 1-acylglycerol-3P pool + acyl-CoA pool -> pmet_HMR_0580 in the mitochondria. (arm), encoded by ABHD5 or AGPAT4 or MBOAT2 or AGPAT5 or AGPAT3 or AGPAT2 or MBOAT1 or LCLAT1 or AGPAT1.
- 1.4172e-07 prot_Q8WTS1 [extracellular] + pmet_HMR_0580 [mitochondria] -> CoA [mitochondria] + phosphatidate-CL pool [mitochondria]. (No1), encoded by ABHD5.
- CTP + H+ + phosphatidate-CL pool -> pmet_HMR_0581 in the mitochondria. (arm), encoded by CDS2 or CDS1.
- pmet_HMR_0581 [mitochondria] + 3.1141e-05 prot_O95674 [extracellular] -> CDP-diacylglycerol-CL pool [mitochondria] + PPi [mitochondria]. (No1), encoded by CDS2.
- CDP-diacylglycerol-CL pool [mitochondria] + sn-glycerol-3-phosphate [mitochondria] + 2.3148e-05 prot_Q32NB8 [extracellular] -> CMP [mitochondria] + H+ [mitochondria] + PGP-CL pool [mitochondria]. (No1), encoded by PGS1.
- H2O + PGP-CL pool -> PG-CL pool + Pi in the mitochondria. HMR_0584 (EC 3.1.3.27), no gene assigned.
- CDP-diacylglycerol-CL pool [mitochondria] + PG-CL pool [mitochondria] + 67.7507 prot_Q9UJA2 [extracellular] -> CL pool [mitochondria] + CMP [mitochondria] + H+ [mitochondria]. (No1), encoded by CRLS1.
- pmet_HMR_0581 [mitochondria] + 3.1141e-05 prot_Q92903 [extracellular] -> CDP-diacylglycerol-CL pool [mitochondria] + PPi [mitochondria]. (No2), encoded by CDS1.
- 1.4172e-07 prot_Q9NRZ5 [extracellular] + pmet_HMR_0580 [mitochondria] -> CoA [mitochondria] + phosphatidate-CL pool [mitochondria]. (No2), encoded by AGPAT4.
- 1.4172e-07 prot_Q6ZWT7 [extracellular] + pmet_HMR_0580 [mitochondria] -> CoA [mitochondria] + phosphatidate-CL pool [mitochondria]. (No3), encoded by MBOAT2.
- 1.4172e-07 prot_Q9NUQ2 [extracellular] + pmet_HMR_0580 [mitochondria] -> CoA [mitochondria] + phosphatidate-CL pool [mitochondria]. (No4), encoded by AGPAT5.
- 1.4172e-07 prot_Q9NRZ7 [extracellular] + pmet_HMR_0580 [mitochondria] -> CoA [mitochondria] + phosphatidate-CL pool [mitochondria]. (No5), encoded by AGPAT3.
- 1.4172e-07 prot_O15120 [extracellular] + pmet_HMR_0580 [mitochondria] -> CoA [mitochondria] + phosphatidate-CL pool [mitochondria]. (No6), encoded by AGPAT2.
- 1.4172e-07 prot_Q6ZNC8 [extracellular] + pmet_HMR_0580 [mitochondria] -> CoA [mitochondria] + phosphatidate-CL pool [mitochondria]. (No7), encoded by MBOAT1.
- 1.4172e-07 prot_Q6UWP7 [extracellular] + pmet_HMR_0580 [mitochondria] -> CoA [mitochondria] + phosphatidate-CL pool [mitochondria]. (No8), encoded by LCLAT1.
- 1.4172e-07 prot_Q99943 [extracellular] + pmet_HMR_0580 [mitochondria] -> CoA [mitochondria] + phosphatidate-CL pool [mitochondria]. (No9), encoded by AGPAT1.
- 0.0030259 prot_Q53EU6 [extracellular] + pmet_HMR_0579 [mitochondria] -> CoA [mitochondria] + 1-acylglycerol-3P pool [mitochondria]. (No2), encoded by GPAT3.
- 0.0030259 prot_Q86UL3 [extracellular] + pmet_HMR_0579 [mitochondria] -> CoA [mitochondria] + 1-acylglycerol-3P pool [mitochondria]. (No3), encoded by GPAT4.
- pmet_HMR_0448 [mitochondria] + 1.6633e-07 prot_P32189 [extracellular] -> ADP [mitochondria] + H+ [mitochondria] + sn-glycerol-3-phosphate [mitochondria]. (No2), encoded by GK.
- ATP + glycerol -> pmet_HMR_0450 in the cytosol. (arm), encoded by GK5 or GK.
- 1.6633e-07 prot_Q6ZS86 [extracellular] + pmet_HMR_0450 [cytosol] -> ADP [cytosol] + H+ [cytosol] + sn-glycerol-3-phosphate [cytosol]. (No1), encoded by GK5.
- sn-glycerol-3-phosphate [cytosol] + ubiquinone [mitochondria] + 8.3417e-06 prot_P43304 [extracellular] -> DHAP [cytosol] + ubiquinol [mitochondria]. (No1), encoded by GPD2.
- DHAP [cytosol] + H+ [cytosol] + NADH [cytosol] + 1.1574e-06 prot_Q8N335 [extracellular] -> NAD+ [cytosol] + sn-glycerol-3-phosphate [cytosol]. (No1), encoded by GPD1L.
- FAD [cytosol] + sn-glycerol-3-phosphate [cytosol] + 8.3417e-06 prot_P43304 [extracellular] -> DHAP [cytosol] + FADH2 [cytosol]. (No1), encoded by GPD2.
- sn-glycerol-3-phosphate [cytosol] + CDP-diacylglycerol-CL pool [cytosol] + 2.3148e-05 prot_Q32NB8 [extracellular] -> CMP [cytosol] + H+ [cytosol] + PGP-CL pool [cytosol]. Phosphatidyl-CMP: Glycerophosphate Phosphatidyltransferase (No1), encoded by PGS1.
- H2O [cytosol] + PGP-CL pool [cytosol] + 1.0767e-06 prot_Q8WUK0 [extracellular] -> Pi [cytosol] + PG-CL pool [cytosol]. Phosphatidylglycerol Phosphate Phosphatase (Homo Sapiens) (No1), encoded by PTPMT1.
- PG-CL pool [cytosol] + CDP-diacylglycerol-CL pool [cytosol] + 67.7507 prot_Q9UJA2 [extracellular] -> CL pool [cytosol] + CMP [cytosol] + H+ [cytosol]. Cardiolipin Synthase (Homo Sapiens) (No1), encoded by CRLS1.
- 1.6633e-07 prot_P32189 [extracellular] + pmet_HMR_0450 [cytosol] -> ADP [cytosol] + H+ [cytosol] + sn-glycerol-3-phosphate [cytosol]. (No2), encoded by GK.
- DHAP [peroxisome] + H+ [peroxisome] + NADH [peroxisome] + 1.1574e-06 prot_Q8N335 [extracellular] -> NAD+ [peroxisome] + sn-glycerol-3-phosphate [peroxisome]. (No1), encoded by GPD1L.
- 1-acylglycerol-3P-bile-PC pool + acyl-CoA-bile-PC pool -> pmet_HMR_0594 in the cytosol. (arm), encoded by ABHD5 or AGPAT4 or MBOAT2 or AGPAT5 or AGPAT3 or AGPAT2 or MBOAT1 or LCLAT1 or AGPAT1.
- 1.4172e-07 prot_Q8WTS1 [extracellular] + pmet_HMR_0594 [cytosol] -> CoA [cytosol] + phosphatidate-bile-PC pool [cytosol]. (No1), encoded by ABHD5.
- H2O + phosphatidate-bile-PC pool -> pmet_HMR_0602 in the cytosol. (arm), encoded by PLPP1 or LPIN2 or PLPPR2 or LPIN1 or PLPP5.
- 7.8468e-07 prot_O14494 [extracellular] + pmet_HMR_0602 [cytosol] -> 1,2-diacylglycerol-bile-PC pool [cytosol] + Pi [cytosol]. (No1), encoded by PLPP1.
- 1,2-diacylglycerol-bile-PC pool [cytosol] + CDP-choline [cytosol] + 0.0046975 prot_Q9Y6K0 [extracellular] -> bile-PC pool [cytosol] + CMP [cytosol] + H+ [cytosol]. (No1), encoded by CEPT1.
- 7.8468e-07 prot_Q92539 [extracellular] + pmet_HMR_0602 [cytosol] -> 1,2-diacylglycerol-bile-PC pool [cytosol] + Pi [cytosol]. (No2), encoded by LPIN2.
- 7.8468e-07 prot_Q96GM1 [extracellular] + pmet_HMR_0602 [cytosol] -> 1,2-diacylglycerol-bile-PC pool [cytosol] + Pi [cytosol]. (No3), encoded by PLPPR2.
- 7.8468e-07 prot_Q14693 [extracellular] + pmet_HMR_0602 [cytosol] -> 1,2-diacylglycerol-bile-PC pool [cytosol] + Pi [cytosol]. (No4), encoded by LPIN1.
- 7.8468e-07 prot_Q8NEB5 [extracellular] + pmet_HMR_0602 [cytosol] -> 1,2-diacylglycerol-bile-PC pool [cytosol] + Pi [cytosol]. (No5), encoded by PLPP5.
- 1.4172e-07 prot_Q9NRZ5 [extracellular] + pmet_HMR_0594 [cytosol] -> CoA [cytosol] + phosphatidate-bile-PC pool [cytosol]. (No2), encoded by AGPAT4.
- 1.4172e-07 prot_Q6ZWT7 [extracellular] + pmet_HMR_0594 [cytosol] -> CoA [cytosol] + phosphatidate-bile-PC pool [cytosol]. (No3), encoded by MBOAT2.
- 1.4172e-07 prot_Q9NUQ2 [extracellular] + pmet_HMR_0594 [cytosol] -> CoA [cytosol] + phosphatidate-bile-PC pool [cytosol]. (No4), encoded by AGPAT5.
- 1.4172e-07 prot_Q9NRZ7 [extracellular] + pmet_HMR_0594 [cytosol] -> CoA [cytosol] + phosphatidate-bile-PC pool [cytosol]. (No5), encoded by AGPAT3.
- 1.4172e-07 prot_O15120 [extracellular] + pmet_HMR_0594 [cytosol] -> CoA [cytosol] + phosphatidate-bile-PC pool [cytosol]. (No6), encoded by AGPAT2.
- 1.4172e-07 prot_Q6ZNC8 [extracellular] + pmet_HMR_0594 [cytosol] -> CoA [cytosol] + phosphatidate-bile-PC pool [cytosol]. (No7), encoded by MBOAT1.
- 1.4172e-07 prot_Q6UWP7 [extracellular] + pmet_HMR_0594 [cytosol] -> CoA [cytosol] + phosphatidate-bile-PC pool [cytosol]. (No8), encoded by LCLAT1.
- 1.4172e-07 prot_Q99943 [extracellular] + pmet_HMR_0594 [cytosol] -> CoA [cytosol] + phosphatidate-bile-PC pool [cytosol]. (No9), encoded by AGPAT1.
- CDP-diacylglycerol-LD-PI pool [endoplasmic reticulum] + inositol [endoplasmic reticulum] + 2.0425e-05 prot_O14735 [extracellular] -> CMP [endoplasmic reticulum] + H+ [endoplasmic reticulum] + PI pool [endoplasmic reticulum]. (No1), encoded by CDIPT.
- acetylcholine [cytosol] + H2O [cytosol] + 1.9384e-07 prot_P06276 [extracellular] -> acetate [cytosol] + choline [cytosol] + H+ [cytosol]. (No1), encoded by BCHE.
- ATP + choline -> pmet_HMR_0636 in the cytosol. (arm), encoded by CHKB or CHKA.
- pmet_HMR_0636 [cytosol] + 3.6155e-06 prot_Q9Y259 [extracellular] -> ADP [cytosol] + H+ [cytosol] + phosphocholine [cytosol]. (No1), encoded by CHKB.
- CTP [cytosol] + H+ [cytosol] + phosphocholine [cytosol] + 8.3417e-06 prot_P49585 [extracellular] -> CDP-choline [cytosol] + PPi [cytosol]. (No1), encoded by PCYT1A.
- 1,2-diacylglycerol-LD-PC pool [cytosol] + CDP-choline [cytosol] + 0.0046975 prot_Q9Y6K0 [extracellular] -> CMP [cytosol] + H+ [cytosol] + PC-LD pool [cytosol]. (No1), encoded by CEPT1.
- PC-LD pool [cytosol] + serine [cytosol] + 0.00033333 prot_P48651 [extracellular] -> choline [cytosol] + PS-LD pool [cytosol]. (No1), encoded by PTDSS1.
- H+ [cytosol] + PS-LD pool [cytosol] + 0.0052083 prot_Q9UG56 [extracellular] -> CO2 [cytosol] + PE-LD pool [cytosol]. (No1), encoded by PISD.
- PE-LD pool [cytosol] + serine [cytosol] + 0.00033333 prot_Q9BVG9 [extracellular] -> ethanolamine [cytosol] + PS-LD pool [cytosol]. (No1), encoded by PTDSS2.
- ATP + ethanolamine -> pmet_HMR_0648 in the cytosol. (arm), encoded by CHKB or CHKA or ETNK1.
- 5.1071e-06 prot_Q9Y259 [extracellular] + pmet_HMR_0648 [cytosol] -> ADP [cytosol] + ethanolamine-phosphate [cytosol] + H+ [cytosol]. (No1), encoded by CHKB.
- CTP [cytosol] + ethanolamine-phosphate [cytosol] + H+ [cytosol] + 0.0011111 prot_Q99447 [extracellular] -> CDP-ethanolamine [cytosol] + PPi [cytosol]. (No1), encoded by PCYT2.
- 1,2-diacylglycerol-LD-PE pool + CDP-ethanolamine -> pmet_HMR_0614 in the cytosol. (arm), encoded by CEPT1 or SELENOI.
- 0.0046975 prot_Q9Y6K0 [extracellular] + pmet_HMR_0614 [cytosol] -> CMP [cytosol] + H+ [cytosol] + PE-LD pool [cytosol]. (No1), encoded by CEPT1.
- H2O + PE-LD pool -> pmet_HMR_0642 in the cytosol. (arm), encoded by PLD1 or PLD3 or PLD2.
- 0.00029869 prot_Q13393 [extracellular] + pmet_HMR_0642 [cytosol] -> ethanolamine [cytosol] + H+ [cytosol] + phosphatidate-LD-PE pool [cytosol]. (No1), encoded by PLD1.
- H2O + phosphatidate-LD-PE pool -> pmet_HMR_0598 in the cytosol. (arm), encoded by PLPP1 or LPIN2 or PLPPR2 or LPIN1 or PLPP5.
- 7.8468e-07 prot_O14494 [extracellular] + pmet_HMR_0598 [cytosol] -> 1,2-diacylglycerol-LD-PE pool [cytosol] + Pi [cytosol]. (No1), encoded by PLPP1.
- 7.8468e-07 prot_Q92539 [extracellular] + pmet_HMR_0598 [cytosol] -> 1,2-diacylglycerol-LD-PE pool [cytosol] + Pi [cytosol]. (No2), encoded by LPIN2.
- 7.8468e-07 prot_Q96GM1 [extracellular] + pmet_HMR_0598 [cytosol] -> 1,2-diacylglycerol-LD-PE pool [cytosol] + Pi [cytosol]. (No3), encoded by PLPPR2.
- 7.8468e-07 prot_Q14693 [extracellular] + pmet_HMR_0598 [cytosol] -> 1,2-diacylglycerol-LD-PE pool [cytosol] + Pi [cytosol]. (No4), encoded by LPIN1.
- 7.8468e-07 prot_Q8NEB5 [extracellular] + pmet_HMR_0598 [cytosol] -> 1,2-diacylglycerol-LD-PE pool [cytosol] + Pi [cytosol]. (No5), encoded by PLPP5.
- 0.00029869 prot_Q8IV08 [extracellular] + pmet_HMR_0642 [cytosol] -> ethanolamine [cytosol] + H+ [cytosol] + phosphatidate-LD-PE pool [cytosol]. (No2), encoded by PLD3.
- 0.00029869 prot_O14939 [extracellular] + pmet_HMR_0642 [cytosol] -> ethanolamine [cytosol] + H+ [cytosol] + phosphatidate-LD-PE pool [cytosol]. (No3), encoded by PLD2.
- H2O + PE-LD pool -> pmet_HMR_0643 in the cytosol. (arm), encoded by PLA2G4C or PLA2G12A or JMJD7-PLA2G4B or PLAAT3 or PLA2G6 or PLA2G4B.
- 1.3275e-08 prot_Q9UP65 [extracellular] + pmet_HMR_0643 [cytosol] -> 1-acyl-PE pool [cytosol] + H+ [cytosol] + fatty acid pool [cytosol]. (No1), encoded by PLA2G4C.
- 1-acyl-PE pool + acyl-CoA pool -> pmet_HMR_0644 in the cytosol. (arm), encoded by LPCAT3 or LPCAT1 or LPCAT4.
- 0.00038389 prot_Q6P1A2 [extracellular] + pmet_HMR_0644 [cytosol] -> CoA [cytosol] + PE-LD pool [cytosol]. (No1), encoded by LPCAT3.
- PE-LD pool [cytosol] + SAM [cytosol] + 9.7012e-06 prot_Q9UBM1 [extracellular] -> H+ [cytosol] + PE-NME-LD pool [cytosol] + SAH [cytosol]. (No1), encoded by PEMT.
- PE-NME-LD pool [cytosol] + SAM [cytosol] + 9.7012e-06 prot_Q9UBM1 [extracellular] -> H+ [cytosol] + PPE-NME2-LD pool [cytosol] + SAH [cytosol]. (No1), encoded by PEMT.
- PPE-NME2-LD pool [cytosol] + SAM [cytosol] + 9.7012e-06 prot_Q9UBM1 [extracellular] -> H+ [cytosol] + PC-LD pool [cytosol] + SAH [cytosol]. (No1), encoded by PEMT.
- H2O + PC-LD pool -> pmet_HMR_0629 in the cytosol. (arm), encoded by PLD1 or PLD3 or PLD2.
- pmet_HMR_0629 [cytosol] + 0.00029869 prot_Q13393 [extracellular] -> choline [cytosol] + H+ [cytosol] + phosphatidate-LD-PC pool [cytosol]. (No1), encoded by PLD1.
- H2O + phosphatidate-LD-PC pool -> pmet_HMR_0597 in the cytosol. (arm), encoded by PLPP1 or LPIN2 or PLPPR2 or LPIN1 or PLPP5.
- 7.8468e-07 prot_O14494 [extracellular] + pmet_HMR_0597 [cytosol] -> 1,2-diacylglycerol-LD-PC pool [cytosol] + Pi [cytosol]. (No1), encoded by PLPP1.
- 7.8468e-07 prot_Q92539 [extracellular] + pmet_HMR_0597 [cytosol] -> 1,2-diacylglycerol-LD-PC pool [cytosol] + Pi [cytosol]. (No2), encoded by LPIN2.
- 7.8468e-07 prot_Q96GM1 [extracellular] + pmet_HMR_0597 [cytosol] -> 1,2-diacylglycerol-LD-PC pool [cytosol] + Pi [cytosol]. (No3), encoded by PLPPR2.
- 7.8468e-07 prot_Q14693 [extracellular] + pmet_HMR_0597 [cytosol] -> 1,2-diacylglycerol-LD-PC pool [cytosol] + Pi [cytosol]. (No4), encoded by LPIN1.
- 7.8468e-07 prot_Q8NEB5 [extracellular] + pmet_HMR_0597 [cytosol] -> 1,2-diacylglycerol-LD-PC pool [cytosol] + Pi [cytosol]. (No5), encoded by PLPP5.
- pmet_HMR_0629 [cytosol] + 0.00029869 prot_Q8IV08 [extracellular] -> choline [cytosol] + H+ [cytosol] + phosphatidate-LD-PC pool [cytosol]. (No2), encoded by PLD3.
- pmet_HMR_0629 [cytosol] + 0.00029869 prot_O14939 [extracellular] -> choline [cytosol] + H+ [cytosol] + phosphatidate-LD-PC pool [cytosol]. (No3), encoded by PLD2.
- H2O + PC-LD pool -> pmet_HMR_0630 in the cytosol. (arm), encoded by PLA2G4C or PLA2G12A or JMJD7-PLA2G4B or PLAAT3 or PLA2G6 or PLA2G4B.
- 1.3275e-08 prot_Q9UP65 [extracellular] + pmet_HMR_0630 [cytosol] -> 2-lysolecithin pool [cytosol] + H+ [cytosol] + fatty acid pool [cytosol]. (No1), encoded by PLA2G4C.
- 2-lysolecithin pool + acyl-CoA pool -> pmet_HMR_0632 in the cytosol. (arm), encoded by LPCAT3 or LPCAT1 or LPCAT4.
- 0.00038389 prot_Q6P1A2 [extracellular] + pmet_HMR_0632 [cytosol] -> CoA [cytosol] + PC-LD pool [cytosol]. (No1), encoded by LPCAT3.
- cholesterol [cytosol] + PC-LD pool [cytosol] + 3.3102e-06 prot_P04180 [extracellular] -> 2-lysolecithin pool [cytosol] + cholesterol-ester pool [cytosol]. (No1), encoded by LCAT.
- 2-lysolecithin pool + H2O -> pmet_HMR_0633 in the cytosol. (arm), encoded by LYPLA2 or PNPLA6 or PLA2G15 or LYPLA1 or PNPLA8.
- pmet_HMR_0633 [cytosol] + 1.5964e-07 prot_O95372 [extracellular] -> H+ [cytosol] + sn-glycerol-3-PC [cytosol] + fatty acid pool [cytosol]. (No1), encoded by LYPLA2.
- H2O [cytosol] + sn-glycerol-3-PC [cytosol] + 1.2626e-06 prot_Q9NPB8 [extracellular] -> choline [cytosol] + H+ [cytosol] + sn-glycerol-3-phosphate [cytosol]. (No1), encoded by GPCPD1.
- H2O [cytosol] + sn-glycerol-3-PC [cytosol] + 1.2626e-06 prot_Q9NPB8 [extracellular] -> choline [cytosol] + H+ [cytosol] + Glycerol 2-Phosphate [cytosol]. Glycerophosphocholine Phosphodiesterase (No1), encoded by GPCPD1.
- alkyl-glycerone-3-phosphate + 2 H+ + NADPH + fatty acid pool -> 2-acyl-1-alkyl-sn-glycero-3-phosphate + H2O + NADP+ in the cytosol. HMR_7597, no gene assigned.
- pmet_HMR_0633 [cytosol] + 4.6962e-06 prot_Q8IY17 [extracellular] -> H+ [cytosol] + sn-glycerol-3-PC [cytosol] + fatty acid pool [cytosol]. (No2), encoded by PNPLA6.
- 1.4172e-07 prot_Q8NCC3 [extracellular] + pmet_HMR_0633 [cytosol] -> H+ [cytosol] + sn-glycerol-3-PC [cytosol] + fatty acid pool [cytosol]. (No3), encoded by PLA2G15.
- pmet_HMR_0633 [cytosol] + 1.5964e-07 prot_O75608 [extracellular] -> H+ [cytosol] + sn-glycerol-3-PC [cytosol] + fatty acid pool [cytosol]. (No4), encoded by LYPLA1.
- pmet_HMR_0633 [cytosol] + 4.6962e-06 prot_Q9NP80 [extracellular] -> H+ [cytosol] + sn-glycerol-3-PC [cytosol] + fatty acid pool [cytosol]. (No5), encoded by PNPLA8.
- 0.00038389 prot_Q8NF37 [extracellular] + pmet_HMR_0632 [cytosol] -> CoA [cytosol] + PC-LD pool [cytosol]. (No2), encoded by LPCAT1.
- 0.00038389 prot_Q643R3 [extracellular] + pmet_HMR_0632 [cytosol] -> CoA [cytosol] + PC-LD pool [cytosol]. (No3), encoded by LPCAT4.
- 1.3275e-08 prot_Q9BZM1 [extracellular] + pmet_HMR_0630 [cytosol] -> 2-lysolecithin pool [cytosol] + H+ [cytosol] + fatty acid pool [cytosol]. (No2), encoded by PLA2G12A.
- 0.00025253 prot_P53816 [extracellular] + pmet_HMR_0630 [cytosol] -> 2-lysolecithin pool [cytosol] + H+ [cytosol] + fatty acid pool [cytosol]. (No3), encoded by PLAAT3.
- 1.3275e-08 prot_O60733 [extracellular] + pmet_HMR_0630 [cytosol] -> 2-lysolecithin pool [cytosol] + H+ [cytosol] + fatty acid pool [cytosol]. (No4), encoded by PLA2G6.
- 1.3275e-08 prot_P0C869 [extracellular] + pmet_HMR_0630 [cytosol] -> 2-lysolecithin pool [cytosol] + H+ [cytosol] + fatty acid pool [cytosol]. (No5), encoded by PLA2G4B.
- 0.00038389 prot_Q8NF37 [extracellular] + pmet_HMR_0644 [cytosol] -> CoA [cytosol] + PE-LD pool [cytosol]. (No2), encoded by LPCAT1.
- 0.00038389 prot_Q643R3 [extracellular] + pmet_HMR_0644 [cytosol] -> CoA [cytosol] + PE-LD pool [cytosol]. (No3), encoded by LPCAT4.
- 1-acyl-PE pool + H2O -> pmet_HMR_0645 in the cytosol. (arm), encoded by LYPLA2 or PNPLA6 or PLA2G15 or LYPLA1 or PNPLA8.
- 1.5964e-07 prot_O95372 [extracellular] + pmet_HMR_0645 [cytosol] -> H+ [cytosol] + sn-glycerol-3-PE [cytosol] + fatty acid pool [cytosol]. (No1), encoded by LYPLA2.
- H2O [cytosol] + sn-glycerol-3-PE [cytosol] + 1.2626e-06 prot_Q9NPB8 [extracellular] -> ethanolamine [cytosol] + H+ [cytosol] + sn-glycerol-3-phosphate [cytosol]. (No1), encoded by GPCPD1.
- 4.6962e-06 prot_Q8IY17 [extracellular] + pmet_HMR_0645 [cytosol] -> H+ [cytosol] + sn-glycerol-3-PE [cytosol] + fatty acid pool [cytosol]. (No2), encoded by PNPLA6.
- 1.4172e-07 prot_Q8NCC3 [extracellular] + pmet_HMR_0645 [cytosol] -> H+ [cytosol] + sn-glycerol-3-PE [cytosol] + fatty acid pool [cytosol]. (No3), encoded by PLA2G15.
- 1.5964e-07 prot_O75608 [extracellular] + pmet_HMR_0645 [cytosol] -> H+ [cytosol] + sn-glycerol-3-PE [cytosol] + fatty acid pool [cytosol]. (No4), encoded by LYPLA1.
- 4.6962e-06 prot_Q9NP80 [extracellular] + pmet_HMR_0645 [cytosol] -> H+ [cytosol] + sn-glycerol-3-PE [cytosol] + fatty acid pool [cytosol]. (No5), encoded by PNPLA8.
- 1.3275e-08 prot_Q9BZM1 [extracellular] + pmet_HMR_0643 [cytosol] -> 1-acyl-PE pool [cytosol] + H+ [cytosol] + fatty acid pool [cytosol]. (No2), encoded by PLA2G12A.
- 0.00025253 prot_P53816 [extracellular] + pmet_HMR_0643 [cytosol] -> 1-acyl-PE pool [cytosol] + H+ [cytosol] + fatty acid pool [cytosol]. (No3), encoded by PLAAT3.
- 1.3275e-08 prot_O60733 [extracellular] + pmet_HMR_0643 [cytosol] -> 1-acyl-PE pool [cytosol] + H+ [cytosol] + fatty acid pool [cytosol]. (No4), encoded by PLA2G6.
- 1.3275e-08 prot_P0C869 [extracellular] + pmet_HMR_0643 [cytosol] -> 1-acyl-PE pool [cytosol] + H+ [cytosol] + fatty acid pool [cytosol]. (No5), encoded by PLA2G4B.
- pmet_HMR_0614 [cytosol] + 0.0046975 prot_Q9C0D9 [extracellular] -> CMP [cytosol] + H+ [cytosol] + PE-LD pool [cytosol]. (No2), encoded by SELENOI.
- 1,2-diacylglycerol-LD-PS pool + CDP-ethanolamine -> pmet_HMR_0615 in the cytosol. (arm), encoded by CEPT1 or SELENOI.
- 0.0046975 prot_Q9Y6K0 [extracellular] + pmet_HMR_0615 [cytosol] -> CMP [cytosol] + H+ [cytosol] + PE-PS-LD pool [cytosol]. (No1), encoded by CEPT1.
- CO2 [cytosol] + PE-PS-LD pool [cytosol] + 0.0052083 prot_Q9UG56 [extracellular] -> H+ [cytosol] + PS-LD pool [cytosol]. (No1), encoded by PISD.